Histidine metabolism in an organism or community that the file does not name
Subsystem of SRR9205614.asm1 (Gibbons-Lab/2021_microbiome_course_data), a genome-scale metabolic model of an organism or community that the file does not name. It holds 19 reactions and 18 genes.
The model file names no subsystems; reactions are grouped by the subsystem or pathway that their identifiers have in BiGG, VMH, KEGG or MetaCyc, so a group may be only a fragment of its pathway.

- L-Aspartate + CO2 + Ammonium <-> N-Carbamoyl-L-aspartate + H2O + 2 H+ in the cytosol. ASLP, no gene assigned.
- N-Formyl-L-glutamate + H2O -> Formate + L-Glutamate + H+ in the cytosol. N Formyl L glutamate amidohydrolase, no gene assigned.
- L-Glutamate + 3-(Imidazol-4-yl)-2-oxopropyl phosphate -> 2-Oxoglutarate + L-Histidinol phosphate in the cytosol. Histidinol-phosphate transaminase (EC 2.6.1.9), encoded by k141_101_94 or k141_105_117 or k141_26_242 or k141_77_59. Rhea 23744, 23745; KEGG R03243; MetaNetX MNXR95852.
- H2O + L-Histidinol phosphate -> L-Histidinol + Phosphate in the cytosol. Histidinol-phosphatase (EC 3.1.3.15), encoded by k141_101_95 or k141_14_21. Rhea 14465, 14466; KEGG R03013; MetaNetX MNXR100642.
- H2O + L-Histidinol + 2 NAD+ -> 3 H+ + L-Histidine + 2 NADH in the cytosol. Histidinol dehydrogenase, cytosol (EC 1.1.1.23), encoded by k141_101_93. Rhea 20641, 20642; KEGG R01158; MetaNetX MNXR100587.
- L-Histidine -> Ammonium + Urocanate in the cytosol. Histidase r (EC 4.3.1.3), encoded by k141_70_23. Rhea 21232, 21233; KEGG R01168; MetaNetX MNXR100639.
- H2O + Urocanate -> 4-Imidazolone-5-propanoate in the cytosol. Urocanase (EC 4.2.1.49), encoded by k141_70_27. Rhea 13101, 13102; KEGG R02914; MetaNetX MNXR105150.
- 4-Imidazolone-5-propanoate + H2O -> N-Formimidoyl-L-glutamate in the cytosol. Imidazolonepropionase (EC 3.5.2.7), encoded by k141_70_25. Rhea 23660, 23661; KEGG R02288; MetaNetX MNXR100896.
- N-Formimidoyl-L-glutamate + 5,6,7,8-Tetrahydrofolate -> 5-Formiminotetrahydrofolate + L-Glutamate in the cytosol. Formimidoyltransferase cyclodeaminase (EC 2.1.2.5, 4.3.1.4), encoded by k141_70_26. Rhea 15097, 15098; KEGG R02287; MetaNetX MNXR100281.
- H2O + L-Histidinol + 2 NAD+ -> 3 H+ + L-Histidine + 2 NADH in the cytosol. Histidinol dehydrogenase (EC 1.1.1.23), encoded by k141_101_93. Rhea 20641, 20642; KEGG R01158; MetaNetX MNXR100587.
- L-Histidinol + NAD+ <-> H+ + L-histidinal + NADH in the cytosol. Histidinol dehydrogenase step (Histidinal forming), encoded by k141_101_93.
- H2O + L-histidinal + NAD+ -> 2 H+ + L-Histidine + NADH in the cytosol. Histidinol dehydrogenase (histidine forming), encoded by k141_101_93.
- ATP + Alpha-D-Ribose 5-phosphate <-> AMP + H+ + 5-Phospho-alpha-D-ribose 1-diphosphate in the cytosol. Phosphoribosylpyrophosphate synthetase (EC 2.7.6.1), encoded by k141_89_94. MetaNetX MNXR103215.
- ATP + 5-Phospho-alpha-D-ribose 1-diphosphate -> Diphosphate + 1-(5-Phosphoribosyl)-ATP in the cytosol. ATP phosphoribosyltransferase (EC 2.4.2.17), encoded by k141_101_92. Rhea 18473, 18474; KEGG R01071; MetaNetX MNXR96132.
- H2O + 1-(5-Phosphoribosyl)-ATP -> H+ + Diphosphate + 1-(5-Phosphoribosyl)-AMP in the cytosol. Phosphoribosyl-ATP pyrophosphatase (EC 3.6.1.31), encoded by k141_101_93 or k141_122_142 or k141_55_248. Rhea 22828, 22829; KEGG R04035; MetaNetX MNXR103155.
- H2O + 1-(5-Phosphoribosyl)-AMP -> 1-(5-Phosphoribosyl)-5-[(5-phosphoribosylamino)methylideneamino]imidazole-4-carboxamide in the cytosol. Phosphoribosyl-AMP cyclohydrolase (EC 3.5.4.19), encoded by k141_101_93 or k141_122_142. Rhea 20049, 20050; KEGG R04037; MetaNetX MNXR103154.
- 1-(5-Phosphoribosyl)-5-[(5-phosphoribosylamino)methylideneamino]imidazole-4-carboxamide <-> 5-[(5-phospho-1-deoxyribulos-1-ylamino)methylideneamino]-1-(5-phosphoribosyl)imidazole-4-carboxamide in the cytosol. 1-(5-phosphoribosyl)-5-[(5-phosphoribosylamino)methylideneamino)imidazole-4-carboxamide isomerase (EC 5.3.1.16), encoded by k141_122_140. Rhea 15469, 15470; KEGG R04640; MetaNetX MNXR103169.
- L-Glutamine + 5-[(5-phospho-1-deoxyribulos-1-ylamino)methylideneamino]-1-(5-phosphoribosyl)imidazole-4-carboxamide -> 5-Amino-1-(5-Phospho-D-ribosyl)imidazole-4-carboxamide + D-erythro-1-(Imidazol-4-yl)glycerol 3-phosphate + L-Glutamate + H+ in the cytosol. Imidazole-glycerol-3-phosphate synthase (EC 2.4.2.-, 4.1.3.-), encoded by k141_122_139 or k141_122_141 or (k141_122_139 and k141_122_141). Rhea 24793, 24794; KEGG R04558; MetaNetX MNXR100811.
- D-erythro-1-(Imidazol-4-yl)glycerol 3-phosphate -> H2O + 3-(Imidazol-4-yl)-2-oxopropyl phosphate in the cytosol. Imidazoleglycerol-phosphate dehydratase (EC 4.2.1.19), encoded by k141_101_95. Rhea 11040, 11041; KEGG R03457; MetaNetX MNXR100813.